Lipopolysaccharide Biosynthesis / Recycling in Synechococcus sp. JA-3-3Ab
Subsystem of KBase model GCF_000013205.1, a genome-scale metabolic model of Synechococcus sp. JA-3-3Ab. It holds 10 reactions.
The model file names no subsystems; reactions are grouped by the subsystem or pathway that their identifiers have in BiGG, VMH, KEGG or MetaCyc, so a group may be only a fragment of its pathway.

1. LPS heptose kinase I (LPS core synthesis) (rxn08708_c0)
   ATP + heptosyl-heptosyl-kdo2-lipidA => ADP + 4 H+ + phospho-heptosyl-heptosyl-kdo2-lipidA  (cytosol)

2. heptosyltransferase III (LPS core synthesis) (rxn08712_c0)
   ADP-L-glycero-D-manno-heptose + phospho-heptosyl-heptosyl-kdo2-lipidA => ADP + heptosyl-phospho-heptosyl-heptosyl-kdo2-lipidA  (cytosol)

3. LPS heptose kinase II (LPS core synthesis) (rxn08709_c0)
   ATP + heptosyl-phospho-heptosyl-heptosyl-kdo2-lipidA => ADP + H+ + phospho-heptosyl-phospho-heptosyl-heptosyl-kdo2-lipidA  (cytosol)

4. 3-deoxy-D-manno-octulosonic acid transferase III (LPS core biosynthesis) (rxn08954_c0)
   CMP-KDO + phospho-heptosyl-phospho-heptosyl-heptosyl-kdo2-lipidA => CMP + H+ + kdo-phospho-heptosyl-phospho-heptosyl-heptosyl-kdo2-lipidA  (cytosol)

5. rhamnosyltransferase I (LPS core biosynthesis) (rxn09225_c0)
   4 H+ + dTDP-rhamnose + kdo-phospho-heptosyl-phospho-heptosyl-heptosyl-kdo2-lipidA => dTDP + inner core oligosaccharide lipid A  (cytosol)

6. glucosyltransferase I (LPS core synthesis) (rxn08618_c0)
   UDP-glucose + inner core oligosaccharide lipid A => UDP + 4 H+ + glucosyl-inner core oligosaccharide lipid A  (cytosol)

7. galactosyltransferase I (LPS core synthesis) (rxn08583_c0)
   UDP-glucose + glucosyl-inner core oligosaccharide lipid A => UDP + galactosyl-glucosyl-inner core oligosaccharide lipid A  (cytosol)

8. glucosyltransferase II (LPS core synthesis) (rxn08619_c0)
   UDP-glucose + galactosyl-glucosyl-inner core oligosaccharide lipid A => UDP + glucosyl-galactosyl-glucosyl-inner core oligosaccharide lipid A  (cytosol)

9. glucosyltransferase III (LPS core synthesis) (rxn08620_c0)
   UDP-glucose + glucosyl-galactosyl-glucosyl-inner core oligosaccharide lipid A => UDP + glucosyl-glucosyl-galactosyl-glucosyl-inner core oligosaccharide lipid A  (cytosol)

10. heptosyltransferase IV (LPS core synthesis) (rxn08713_c0)
   ADP-L-glycero-D-manno-heptose + glucosyl-glucosyl-galactosyl-glucosyl-inner core oligosaccharide lipid A => ADP + core oligosaccharide lipid A  (cytosol)